AGORA2 Klebsiella pneumoniae VAKPC280: Ascorbate and aldarate metabolism
Organism: Klebsiella pneumoniae VAKPC280
8 reactions and 15 genes.
Reactions are grouped by the subsystem they have in other AGORA2 strains.

1. L-ascorbate 6-phosphate lactonase (ASCBPL), EC 3.1.1.-
   L-ascorbate-6-phosphate + H2O => 3-keto-L-gulonate-6-phosphate + H+  (cytoplasm)
   Genes: HK41_RS19650
   MetaNetX MNXR68413

2. 2,5-diketo-D-gluconate reductase (NADPH) (DKGR)
   2,5-diketo-D-gluconate + H+ + NADPH <=> 5-Dehydro-D-gluconate + NADP+  (cytoplasm)
   Genes: WP_002908287.1 or WP_002908285.1

3. galactarate dehydratase (GALCTD), EC 4.2.1.42
   D-Galactarate => 5-Dehydro-4-deoxy-D-glucarate + H2O  (cytoplasm)
   Genes: HK41_RS01240 or HK41_RS06140 or WP_002883303.1 or HK41_RS11745
   MetaNetX MNXR2498

4. 5-dehydro-4-deoxyglucarate aldolase (GLCRAL), EC 4.1.2.20
   5-Dehydro-4-deoxy-D-glucarate => 2-Hydroxy-3-oxopropanoate + Pyruvate  (cytoplasm)
   Genes: HK41_RS01255
   MetaNetX MNXR2674

5. 2-dehydro-3-deoxyglucarate aldolase (EC 4.1.2.20) (2DH3DGLCA)
   2-Hydroxy-3-oxopropanoate + Pyruvate <=> 2-Dehydro-3-deoxy-D-glucarate  (cytoplasm)
   Genes: HK41_RS01255
   MetaNetX MNXR6097

6. glucarate dehydratase (GLCRD), EC 4.2.1.40
   D-glucarate(2-) => 5-Dehydro-4-deoxy-D-glucarate + H2O  (cytoplasm)
   Genes: WP_002915223.1 or WP_002915224.1 or HK41_RS02960 or WP_002886970.1 or WP_002892496.1
   MetaNetX MNXR2675

7. D-glucarate hydro-lyase (GLCRHL), EC 4.2.1.40
   D-glucarate(2-) => 2-Dehydro-3-deoxy-D-glucarate + H2O  (cytoplasm)
   Genes: HK41_RS02960 or WP_002915224.1 or WP_002915223.1 or WP_002886970.1 or WP_002892496.1
   MetaNetX MNXR17798

8. L-Gulono-1,4-lactone lactonohydrolase (LGCN14LACH)
   L-gulono-1,4-lactone + H2O <=> L-gulonate + H+  (cytoplasm)
   Genes: WP_002910438.1 or WP_002889433.1

Genes: HK41_RS01255, HK41_RS19650, WP_002908287.1, WP_002908285.1, HK41_RS01240, HK41_RS06140, WP_002883303.1, HK41_RS11745, WP_002915223.1, WP_002915224.1, HK41_RS02960, WP_002886970.1, WP_002892496.1, WP_002910438.1, WP_002889433.1